CMP-N-acetylneuraminate biosynthesis II (bacteria) in an organism or community that the file does not name
Subsystem of bsubtilis (hollowjellyfish0405/GEM-Analysis-gapseq-AlphaGEM-Zebrafish), a genome-scale metabolic model of an organism or community that the file does not name. It holds 4 reactions and 1 gene.

reaction | equation | compartment | EC | gene rule | PMID
phosphoenolpyruvate:N-acetyl-D-mannosamine C-(1-carboxyvinyl)transferase (phosphate-hydrolysing, 2-carboxy-2-oxoethyl-forming) | H2O + Phosphoenolpyruvate + N-Acetyl-D-mannosamine => Phosphate + Neu5Ac | cytosol | 2.5.1.56, 4.1.3.19 | sp_P39625_P39625 | -
phosphoenolpyruvate:N-acetyl-D-mannosamine-6-phosphate C-(1-carboxyvinyl)transferase (phosphate-hydrolysing, 2-carboxy-2-oxoethyl-forming) | H2O + H+ + Phosphoenolpyruvate + N-Acetylmannosamine 6-phosphate => Phosphate + N-Acetylneuraminate 9-phosphate | cytosol | 2.5.1.56, 4.1.3.19 | sp_P39625_P39625 | -
phosphoenolpyruvate:N-acetyl-D-mannosamine C-(1-carboxyvinyl)transferase (phosphate-hydrolysing, 2-carboxy-2-oxoethyl-forming) | H2O + Phosphoenolpyruvate + N-Acetyl-D-mannosamine => Phosphate + 5-acetamido-3,5-dideoxy-D-glycero-alpha-D-galacto-non-2-ulopyranosonate | cytosol | 2.5.1.56, 4.1.3.19 | sp_P39625_P39625 | -
phosphoenolpyruvate:N-acetyl-D-mannosamine C-(1-carboxyvinyl)transferase (phosphate-hydrolysing, 2-carboxy-2-oxoethyl-forming) | H2O + Phosphoenolpyruvate + N-Acetyl-D-mannosamine => Phosphate + 5-acetamido-3,5-dideoxy-D-glycero-beta-D-galacto-non-2-ulopyranosonate | cytosol | 2.5.1.56, 4.1.3.19 | sp_P39625_P39625 | -